Fatty acid biosynthesis in an organism or community that the file does not name
Subsystem of Model Exported from COBRA Toolbox (jzavorskas/GCB_Diatom), a genome-scale metabolic model of an organism or community that the file does not name. It holds 78 reactions and 17 genes.

1. Acetyl-CoA:carbon-dioxide ligase (ADP-forming), EC 6.4.1.2
   ATP + Acetyl-CoA + H2CO3 => ADP + Phosphate + H+ + Malonyl-CoA  (vegetative cytoplasm)
   Genes: A3776_RS01690 and A3776_RS16790 and A3776_RS22235 and A3776_RS02370

2. Malonyl-CoA:[acyl-carrier-protein] S-malonyltransferase, EC 2.3.1.39, 2.3.1.85, 2.3.1.86
   Malonyl-CoA + ACP <=> CoA + Malonyl-acyl-carrierprotein-  (vegetative cytoplasm)
   Genes: A3776_RS16715

3. Octanoyl-[acyl-carrier protein]:malonyl-[acyl-carrier-protein] C-acyltransferase (decarboxylating), EC 2.3.1.179, 2.3.1.180, 2.3.1.41
   H+ + Octanoyl-ACP + Malonyl-acyl-carrierprotein- => CO2 + 3-oxodecanoyl-acp + ACP  (vegetative cytoplasm)
   Genes: A3776_RS03695 or A3776_RS06755 or A3776_RS17100

4. (3R)-3-Hydroxydecanoyl-[acyl-carrier-protein]:NADP+ oxidoreductase, EC 1.1.1.100, 2.3.1.85, 2.3.1.86
   NADP + (R)-3-Hydroxydecanoyl-[acyl-carrier protein] <=> NADPH + H+ + 3-oxodecanoyl-acp  (vegetative cytoplasm)
   Genes: A3776_RS10150 or A3776_RS11585 or A3776_RS17260 or A3776_RS21595

5. acetyl-CoA:[acyl-carrier-protein] S-acetyltransferase, EC 2.3.1.179, 2.3.1.180, 2.3.1.38
   Acetyl-CoA + ACP <=> CoA + Acetyl-ACP  (vegetative cytoplasm)
   Genes: A3776_RS16710

6. Acyl-[acyl-carrier-protein]:malonyl-[acyl-carrier-protein] C-acyltransferase (decarboxylating), EC 2.3.1.179, 2.3.1.180, 2.3.1.41
   H+ + Malonyl-acyl-carrierprotein- + Acetyl-ACP => CO2 + Acetoacetyl-ACP + ACP  (vegetative cytoplasm)
   Genes: A3776_RS03695 or A3776_RS06755 or A3776_RS17100

7. (3R)-3-Hydroxybutanoyl-[acyl-carrier protein]:NADP+ oxidoreductase, EC 1.1.1.100, 2.3.1.85, 2.3.1.86
   NADP + (R)-3-Hydroxybutanoyl-[acyl-carrier protein] <=> NADPH + H+ + Acetoacetyl-ACP  (vegetative cytoplasm)
   Genes: A3776_RS10150 or A3776_RS11585 or A3776_RS17260 or A3776_RS21595

8. 3oxoacyl-acp synthase (c18:0), EC 2.3.1.-, 2.3.1.179, 2.3.1.41
   H+ + hexadecanoyl-acp + Malonyl-acyl-carrierprotein- <=> CO2 + ACP + 3-Oxostearoyl-[acp]  (vegetative cytoplasm)
   Genes: A3776_RS03695 or A3776_RS06755 or A3776_RS17100

9. 3oxoacyl-acp reductase (c18:0), EC 1.1.1.100
   NADPH + H+ + 3-Oxostearoyl-[acp] => NADP + 3-Hydroxystearoyl-[acp]  (vegetative cytoplasm)
   Genes: A3776_RS10150 or A3776_RS11585 or A3776_RS21595

10. 3hydroxyacyl-acp dehydratase (c18:0), EC 4.2.1.-
   3-Hydroxystearoyl-[acp] => H2O + (2E)-Octadecenoyl-[acp]  (vegetative cytoplasm)
   Genes: A3776_RS10500

11. rxn07579, EC 1.3.1.-, 1.3.1.9
   NADPH + H+ + (2E)-Octadecenoyl-[acp] => NADP + Stearoyl-[acyl-carrier protein]  (vegetative cytoplasm)
   Genes: A3776_RS08285 or A3776_RS06100

12. Tetradecanoyl-[acyl-carrier protein]:malonyl-[acyl-carrier-protein] C-acyltransferase (decarboxylating), EC 2.3.1.179, 2.3.1.180, 2.3.1.41
   H+ + Myristoyl-ACP + Malonyl-acyl-carrierprotein- => CO2 + 3-oxohexadecanoyl-acp + ACP  (vegetative cytoplasm)
   Genes: A3776_RS03695 or A3776_RS06755 or A3776_RS17100

13. (3R)-3-Hydroxypalmitoyl-[acyl-carrier-protein]:NADP+ oxidoreductase, EC 1.1.1.100, 2.3.1.85, 2.3.1.86
   NADP + R-3-hydroxypalmitoyl-acyl-carrierprotein- <=> NADPH + H+ + 3-oxohexadecanoyl-acp  (vegetative cytoplasm)
   Genes: A3776_RS10150 or A3776_RS11585 or A3776_RS17260 or A3776_RS21595

14. dodecanoyl-[acyl-carrier-protein]:malonyl-[acyl-carrier-protein] C-acyltransferase (decarboxylating), EC 2.3.1.179, 2.3.1.180, 2.3.1.41
   H+ + Dodecanoyl-ACP + Malonyl-acyl-carrierprotein- => CO2 + 3-oxotetradecanoyl-acp + ACP  (vegetative cytoplasm)
   Genes: A3776_RS03695 or A3776_RS06755 or A3776_RS17100

15. (3R)-3-Hydroxytetradecanoyl-[acyl-carrier-protein]:NADP+ oxidoreductase, EC 1.1.1.100, 2.3.1.85, 2.3.1.86
   NADPH + H+ + 3-oxotetradecanoyl-acp => NADP + HMA  (vegetative cytoplasm)
   Genes: A3776_RS10150 or A3776_RS11585 or A3776_RS17260 or A3776_RS21595

16. (3R)-3-Hydroxypalmitoyl-[acyl-carrier-protein] hydro-lyase, EC 2.3.1.85, 2.3.1.86, 4.2.1.59
   HMA => H2O + (2E)-Tetradecenoyl-[acp]  (vegetative cytoplasm)
   Genes: A3776_RS10500

17. Tetradecanoyl-[acyl-carrier protein]:malonyl-CoA C-acyltransferase(decarboxylating, oxoacyl- and enoyl-reducing and thioester-hydrolysing), EC 1.3.1.10, 2.3.1.85
   NADPH + H+ + (2E)-Tetradecenoyl-[acp] => NADP + Myristoyl-ACP  (vegetative cytoplasm)
   Genes: A3776_RS08285 or A3776_RS06100

18. butyryl-[acyl-carrier protein]:malonyl-[acyl-carrier-protein] C-acyltransferase (decarboxylating), EC 2.3.1.179, 2.3.1.180, 2.3.1.41
   H+ + Butyryl-ACP + Malonyl-acyl-carrierprotein- => CO2 + 3-Oxohexanoyl-[acp] + ACP  (vegetative cytoplasm)
   Genes: A3776_RS03695 or A3776_RS06755 or A3776_RS17100

19. (3R)-3-Hydroxyhexanoyl-[acyl-carrier-protein]:NADP+ oxidoreductase, EC 1.1.1.100, 2.3.1.85, 2.3.1.86
   NADP + D-3-Hydroxyhexanoyl-[acp] <=> NADPH + H+ + 3-Oxohexanoyl-[acp]  (vegetative cytoplasm)
   Genes: A3776_RS10150 or A3776_RS11585 or A3776_RS17260 or A3776_RS21595

20. Decanoyl-[acyl-carrier protein]:malonyl-[acyl-carrier-protein] C-acyltransferase (decarboxylating), EC 2.3.1.179, 2.3.1.180, 2.3.1.41
   H+ + Decanoyl-ACP + Malonyl-acyl-carrierprotein- => CO2 + 3-oxododecanoyl-acp + ACP  (vegetative cytoplasm)
   Genes: A3776_RS03695 or A3776_RS06755 or A3776_RS17100

21. (3R)-3-Hydroxydodecanoyl-[acyl-carrier-protein]:NADP+ oxidoreductase, EC 1.1.1.100, 2.3.1.85, 2.3.1.86
   NADP + D-3-Hydroxydodecanoyl-[acp] <=> NADPH + H+ + 3-oxododecanoyl-acp  (vegetative cytoplasm)
   Genes: A3776_RS10150 or A3776_RS11585 or A3776_RS17260 or A3776_RS21595

22. hexanoyl-[acyl-carrier protein]:malonyl-[acyl-carrier-protein] C-acyltransferase (decarboxylating), EC 2.3.1.179, 2.3.1.180, 2.3.1.41
   H+ + Hexanoyl-ACP + Malonyl-acyl-carrierprotein- => CO2 + 3-oxooctanoyl-acp + ACP  (vegetative cytoplasm)
   Genes: A3776_RS03695 or A3776_RS06755 or A3776_RS17100

23. (3R)-3-Hydroxyoctanoyl-[acyl-carrier-protein]:NADP+ oxidoreductase, EC 1.1.1.100, 2.3.1.85, 2.3.1.86
   NADP + (R)-3-Hydroxyoctanoyl-[acyl-carrier protein] <=> NADPH + H+ + 3-oxooctanoyl-acp  (vegetative cytoplasm)
   Genes: A3776_RS10150 or A3776_RS11585 or A3776_RS17260 or A3776_RS21595

24. FabH, EC 2.3.1.180
   Acetyl-CoA + H+ + Malonyl-acyl-carrierprotein- => CoA + CO2 + Acetoacetyl-ACP  (vegetative cytoplasm)
   Genes: A3776_RS16710

25. Palmitate:CoA ligase (AMP-forming), EC 6.2.1.3
   ATP + CoA + Palmitate => PPi + AMP + H+ + Palmitoyl-CoA  (vegetative cytoplasm)
   Genes: A3776_RS19770

26. (3R)-3-Hydroxybutanoyl-[acyl-carrier-protein] hydro-lyase, EC 2.3.1.85, 2.3.1.86, 4.2.1.58
   (R)-3-Hydroxyoctanoyl-[acyl-carrier protein] => H2O + (2E)-Octenoyl-[acp]  (vegetative cytoplasm)
   Genes: A3776_RS10500

27. Octanoyl-[acyl-carrier protein]:malonyl-CoA C-acyltransferase(decarboxylating, oxoacyl- and enoyl-reducing and thioester-hydrolysing), EC 1.3.1.10, 1.3.1.39, 2.3.1.85
   NADPH + H+ + (2E)-Octenoyl-[acp] => NADP + Octanoyl-ACP  (vegetative cytoplasm)
   Genes: A3776_RS08285

28. acyl-coenzyme A ligase, EC 6.2.1.3
   ATP + CoA + Myristic acid => PPi + AMP + H+ + Myristoyl-CoA  (vegetative cytoplasm)
   Genes: A3776_RS19770

29. acyl-coenzyme A ligase, EC 6.2.1.3
   ATP + CoA + ocdca => PPi + AMP + H+ + strcoa  (vegetative cytoplasm)
   Genes: A3776_RS19770

30. (3R)-3-Hydroxybutanoyl-[acyl-carrier-protein] hydro-lyase, EC 4.2.1.58
   (R)-3-Hydroxybutanoyl-[acyl-carrier protein] => H2O + But-2-enoyl-[acyl-carrier protein]  (vegetative cytoplasm)
   Genes: A3776_RS10500

31. Butyryl-[acyl-carrier protein]:malonyl-CoA C-acyltransferase(decarboxylating, oxoacyl- and enoyl-reducing and thioester-hydrolysing), EC 1.3.1.10
   NADPH + H+ + But-2-enoyl-[acyl-carrier protein] => NADP + Butyryl-ACP  (vegetative cytoplasm)
   Genes: A3776_RS08285 or A3776_RS06100

32. (3R)-3-Hydroxybutanoyl-[acyl-carrier-protein] hydro-lyase, EC 2.3.1.85, 2.3.1.86, 4.2.1.58
   D-3-Hydroxyhexanoyl-[acp] => H2O + (2E)-Hexenoyl-[acp]  (vegetative cytoplasm)
   Genes: A3776_RS10500

33. Hexanoyl-[acyl-carrier protein]:oxoacyl- and enoyl-reducing and thioester-hydrolysing), EC 1.3.1.10, 1.3.1.39, 2.3.1.85
   NADPH + H+ + (2E)-Hexenoyl-[acp] => NADP + Hexanoyl-ACP  (vegetative cytoplasm)
   Genes: A3776_RS08285

34. (3R)-3-Hydroxybutanoyl-[acyl-carrier-protein] hydro-lyase, EC 2.3.1.85, 2.3.1.86, 4.2.1.58
   (R)-3-Hydroxydecanoyl-[acyl-carrier protein] => H2O + (2E)-Decenoyl-[acp]  (vegetative cytoplasm)
   Genes: A3776_RS10500

35. Decanoyl-[acyl-carrier protein]:malonyl-CoA C-acyltransferase(decarboxylating, oxoacyl- and enoyl-reducing and thioester-hydrolysing), EC 1.3.1.10, 2.3.1.85
   NADPH + H+ + (2E)-Decenoyl-[acp] => NADP + Decanoyl-ACP  (vegetative cytoplasm)
   Genes: A3776_RS08285 or A3776_RS06100

36. (3R)-3-Hydroxybutanoyl-[acyl-carrier-protein] hydro-lyase, EC 2.3.1.85, 2.3.1.86, 4.2.1.58
   D-3-Hydroxydodecanoyl-[acp] => H2O + (2E)-Dodecenoyl-[acp]  (vegetative cytoplasm)
   Genes: A3776_RS10500

37. Dodecanoyl-[acyl-carrier protein]: malonyl-CoA C-acyltransferase(decarboxylating, oxoacyl- and enoyl-reducing and thioester-hydrolysing), EC 1.3.1.10, 1.3.1.39, 2.3.1.85
   NADPH + H+ + (2E)-Dodecenoyl-[acp] => NADP + Dodecanoyl-ACP  (vegetative cytoplasm)
   Genes: A3776_RS08285

38. (3R)-3-Hydroxypalmitoyl-[acyl-carrier-protein] hydro-lyase, EC 2.3.1.85, 2.3.1.86, 4.2.1.61
   R-3-hydroxypalmitoyl-acyl-carrierprotein- => H2O + (2E)-Hexadecenoyl-[acp]  (vegetative cytoplasm)
   Genes: A3776_RS10500

39. enoyl-[acyl-carrier-protein] reductase (NADPH) (n-C16:0), EC 1.3.1.10, 1.3.1.39
   NADPH + H+ + (2E)-Hexadecenoyl-[acp] => NADP + hexadecanoyl-acp  (vegetative cytoplasm)
   Genes: A3776_RS08285 or A3776_RS06100

40. Acetyl-CoA:carbon-dioxide ligase (ADP-forming), EC 6.4.1.2
   ATP + Acetyl-CoA + H2CO3 => ADP + Phosphate + H+ + Malonyl-CoA  (heterocyst cytoplasm)
   Genes: A3776_RS01690 and A3776_RS16790 and A3776_RS22235 and A3776_RS02370

41. Malonyl-CoA:[acyl-carrier-protein] S-malonyltransferase, EC 2.3.1.39, 2.3.1.85, 2.3.1.86
   Malonyl-CoA + ACP <=> CoA + Malonyl-acyl-carrierprotein-  (heterocyst cytoplasm)
   Genes: A3776_RS16715

42. Octanoyl-[acyl-carrier protein]:malonyl-[acyl-carrier-protein] C-acyltransferase (decarboxylating), EC 2.3.1.179, 2.3.1.180, 2.3.1.41
   H+ + Octanoyl-ACP + Malonyl-acyl-carrierprotein- => CO2 + 3-oxodecanoyl-acp + ACP  (heterocyst cytoplasm)
   Genes: A3776_RS03695 or A3776_RS06755 or A3776_RS17100

43. (3R)-3-Hydroxydecanoyl-[acyl-carrier-protein]:NADP+ oxidoreductase, EC 1.1.1.100, 2.3.1.85, 2.3.1.86
   NADP + (R)-3-Hydroxydecanoyl-[acyl-carrier protein] <=> H+ + NADPH + 3-oxodecanoyl-acp  (heterocyst cytoplasm)
   Genes: A3776_RS10150 or A3776_RS11585 or A3776_RS17260 or A3776_RS21595

44. acetyl-CoA:[acyl-carrier-protein] S-acetyltransferase, EC 2.3.1.179, 2.3.1.180, 2.3.1.38
   Acetyl-CoA + ACP <=> CoA + Acetyl-ACP  (heterocyst cytoplasm)
   Genes: A3776_RS16710

45. Acyl-[acyl-carrier-protein]:malonyl-[acyl-carrier-protein] C-acyltransferase (decarboxylating), EC 2.3.1.179, 2.3.1.180, 2.3.1.41
   H+ + Malonyl-acyl-carrierprotein- + Acetyl-ACP => CO2 + Acetoacetyl-ACP + ACP  (heterocyst cytoplasm)
   Genes: A3776_RS03695 or A3776_RS06755 or A3776_RS17100

46. (3R)-3-Hydroxybutanoyl-[acyl-carrier protein]:NADP+ oxidoreductase, EC 1.1.1.100, 2.3.1.85, 2.3.1.86
   NADP + (R)-3-Hydroxybutanoyl-[acyl-carrier protein] <=> H+ + NADPH + Acetoacetyl-ACP  (heterocyst cytoplasm)
   Genes: A3776_RS10150 or A3776_RS11585 or A3776_RS17260 or A3776_RS21595

47. 3oxoacyl-acp synthase (c18:0), EC 2.3.1.-, 2.3.1.179, 2.3.1.41
   H+ + Malonyl-acyl-carrierprotein- + hexadecanoyl-acp <=> CO2 + ACP + 3-Oxostearoyl-[acp]  (heterocyst cytoplasm)
   Genes: A3776_RS03695 or A3776_RS06755 or A3776_RS17100

48. 3oxoacyl-acp reductase (c18:0), EC 1.1.1.100
   H+ + NADPH + 3-Oxostearoyl-[acp] => NADP + 3-Hydroxystearoyl-[acp]  (heterocyst cytoplasm)
   Genes: A3776_RS10150 or A3776_RS11585 or A3776_RS21595

49. 3hydroxyacyl-acp dehydratase (c18:0), EC 4.2.1.-
   3-Hydroxystearoyl-[acp] => H2O + (2E)-Octadecenoyl-[acp]  (heterocyst cytoplasm)
   Genes: A3776_RS10500

50. rxn07579, EC 1.3.1.-, 1.3.1.9
   H+ + NADPH + (2E)-Octadecenoyl-[acp] => Stearoyl-[acyl-carrier protein] + NADP  (heterocyst cytoplasm)
   Genes: A3776_RS08285 or A3776_RS06100

51. Tetradecanoyl-[acyl-carrier protein]:malonyl-[acyl-carrier-protein] C-acyltransferase (decarboxylating), EC 2.3.1.179, 2.3.1.180, 2.3.1.41
   H+ + Malonyl-acyl-carrierprotein- + Myristoyl-ACP => CO2 + 3-oxohexadecanoyl-acp + ACP  (heterocyst cytoplasm)
   Genes: A3776_RS03695 or A3776_RS06755 or A3776_RS17100

52. (3R)-3-Hydroxypalmitoyl-[acyl-carrier-protein]:NADP+ oxidoreductase, EC 1.1.1.100, 2.3.1.85, 2.3.1.86
   NADP + R-3-hydroxypalmitoyl-acyl-carrierprotein- <=> H+ + NADPH + 3-oxohexadecanoyl-acp  (heterocyst cytoplasm)
   Genes: A3776_RS10150 or A3776_RS11585 or A3776_RS17260 or A3776_RS21595

53. dodecanoyl-[acyl-carrier-protein]:malonyl-[acyl-carrier-protein] C-acyltransferase (decarboxylating), EC 2.3.1.179, 2.3.1.180, 2.3.1.41
   H+ + Malonyl-acyl-carrierprotein- + Dodecanoyl-ACP => CO2 + 3-oxotetradecanoyl-acp + ACP  (heterocyst cytoplasm)
   Genes: A3776_RS03695 or A3776_RS06755 or A3776_RS17100

54. (3R)-3-Hydroxytetradecanoyl-[acyl-carrier-protein]:NADP+ oxidoreductase, EC 1.1.1.100, 2.3.1.85, 2.3.1.86
   H+ + NADPH + 3-oxotetradecanoyl-acp => NADP + HMA  (heterocyst cytoplasm)
   Genes: A3776_RS10150 or A3776_RS11585 or A3776_RS17260 or A3776_RS21595

55. (3R)-3-Hydroxypalmitoyl-[acyl-carrier-protein] hydro-lyase, EC 2.3.1.85, 2.3.1.86, 4.2.1.59
   HMA => H2O + (2E)-Tetradecenoyl-[acp]  (heterocyst cytoplasm)
   Genes: A3776_RS10500

56. Tetradecanoyl-[acyl-carrier protein]:malonyl-CoA C-acyltransferase(decarboxylating, oxoacyl- and enoyl-reducing and thioester-hydrolysing), EC 1.3.1.10, 2.3.1.85
   H+ + NADPH + (2E)-Tetradecenoyl-[acp] => NADP + Myristoyl-ACP  (heterocyst cytoplasm)
   Genes: A3776_RS08285 or A3776_RS06100

57. butyryl-[acyl-carrier protein]:malonyl-[acyl-carrier-protein] C-acyltransferase (decarboxylating), EC 2.3.1.179, 2.3.1.180, 2.3.1.41
   H+ + Malonyl-acyl-carrierprotein- + Butyryl-ACP => CO2 + 3-Oxohexanoyl-[acp] + ACP  (heterocyst cytoplasm)
   Genes: A3776_RS03695 or A3776_RS06755 or A3776_RS17100

58. (3R)-3-Hydroxyhexanoyl-[acyl-carrier-protein]:NADP+ oxidoreductase, EC 1.1.1.100, 2.3.1.85, 2.3.1.86
   NADP + D-3-Hydroxyhexanoyl-[acp] <=> H+ + NADPH + 3-Oxohexanoyl-[acp]  (heterocyst cytoplasm)
   Genes: A3776_RS10150 or A3776_RS11585 or A3776_RS17260 or A3776_RS21595

59. Decanoyl-[acyl-carrier protein]:malonyl-[acyl-carrier-protein] C-acyltransferase (decarboxylating), EC 2.3.1.179, 2.3.1.180, 2.3.1.41
   H+ + Malonyl-acyl-carrierprotein- + Decanoyl-ACP => CO2 + 3-oxododecanoyl-acp + ACP  (heterocyst cytoplasm)
   Genes: A3776_RS03695 or A3776_RS06755 or A3776_RS17100

60. (3R)-3-Hydroxydodecanoyl-[acyl-carrier-protein]:NADP+ oxidoreductase, EC 1.1.1.100, 2.3.1.85, 2.3.1.86
   NADP + D-3-Hydroxydodecanoyl-[acp] <=> H+ + NADPH + 3-oxododecanoyl-acp  (heterocyst cytoplasm)
   Genes: A3776_RS10150 or A3776_RS11585 or A3776_RS17260 or A3776_RS21595

61. hexanoyl-[acyl-carrier protein]:malonyl-[acyl-carrier-protein] C-acyltransferase (decarboxylating), EC 2.3.1.179, 2.3.1.180, 2.3.1.41
   H+ + Malonyl-acyl-carrierprotein- + Hexanoyl-ACP => CO2 + 3-oxooctanoyl-acp + ACP  (heterocyst cytoplasm)
   Genes: A3776_RS03695 or A3776_RS06755 or A3776_RS17100

62. (3R)-3-Hydroxyoctanoyl-[acyl-carrier-protein]:NADP+ oxidoreductase, EC 1.1.1.100, 2.3.1.85, 2.3.1.86
   NADP + (R)-3-Hydroxyoctanoyl-[acyl-carrier protein] <=> H+ + NADPH + 3-oxooctanoyl-acp  (heterocyst cytoplasm)
   Genes: A3776_RS10150 or A3776_RS11585 or A3776_RS17260 or A3776_RS21595

63. FabH, EC 2.3.1.180
   H+ + Acetyl-CoA + Malonyl-acyl-carrierprotein- => CO2 + CoA + Acetoacetyl-ACP  (heterocyst cytoplasm)
   Genes: A3776_RS16710

64. Palmitate:CoA ligase (AMP-forming), EC 6.2.1.3
   ATP + CoA + Palmitate => H+ + PPi + AMP + Palmitoyl-CoA  (heterocyst cytoplasm)
   Genes: A3776_RS19770

65. (3R)-3-Hydroxybutanoyl-[acyl-carrier-protein] hydro-lyase, EC 2.3.1.85, 2.3.1.86, 4.2.1.58
   (R)-3-Hydroxyoctanoyl-[acyl-carrier protein] => H2O + (2E)-Octenoyl-[acp]  (heterocyst cytoplasm)
   Genes: A3776_RS10500

66. Octanoyl-[acyl-carrier protein]:malonyl-CoA C-acyltransferase(decarboxylating, oxoacyl- and enoyl-reducing and thioester-hydrolysing), EC 1.3.1.10, 1.3.1.39, 2.3.1.85
   H+ + NADPH + (2E)-Octenoyl-[acp] => NADP + Octanoyl-ACP  (heterocyst cytoplasm)
   Genes: A3776_RS08285

67. acyl-coenzyme A ligase, EC 6.2.1.3
   ATP + CoA + Myristic acid => H+ + PPi + AMP + Myristoyl-CoA  (heterocyst cytoplasm)
   Genes: A3776_RS19770

68. acyl-coenzyme A ligase, EC 6.2.1.3
   ATP + CoA + ocdca => H+ + PPi + AMP + strcoa  (heterocyst cytoplasm)
   Genes: A3776_RS19770

69. (3R)-3-Hydroxybutanoyl-[acyl-carrier-protein] hydro-lyase, EC 4.2.1.58
   (R)-3-Hydroxybutanoyl-[acyl-carrier protein] => H2O + But-2-enoyl-[acyl-carrier protein]  (heterocyst cytoplasm)
   Genes: A3776_RS10500

70. Butyryl-[acyl-carrier protein]:malonyl-CoA C-acyltransferase(decarboxylating, oxoacyl- and enoyl-reducing and thioester-hydrolysing), EC 1.3.1.10
   H+ + NADPH + But-2-enoyl-[acyl-carrier protein] => NADP + Butyryl-ACP  (heterocyst cytoplasm)
   Genes: A3776_RS08285 or A3776_RS06100

71. (3R)-3-Hydroxybutanoyl-[acyl-carrier-protein] hydro-lyase, EC 2.3.1.85, 2.3.1.86, 4.2.1.58
   D-3-Hydroxyhexanoyl-[acp] => H2O + (2E)-Hexenoyl-[acp]  (heterocyst cytoplasm)
   Genes: A3776_RS10500

72. Hexanoyl-[acyl-carrier protein]:oxoacyl- and enoyl-reducing and thioester-hydrolysing), EC 1.3.1.10, 1.3.1.39, 2.3.1.85
   H+ + NADPH + (2E)-Hexenoyl-[acp] => NADP + Hexanoyl-ACP  (heterocyst cytoplasm)
   Genes: A3776_RS08285

73. (3R)-3-Hydroxybutanoyl-[acyl-carrier-protein] hydro-lyase, EC 2.3.1.85, 2.3.1.86, 4.2.1.58
   (R)-3-Hydroxydecanoyl-[acyl-carrier protein] => H2O + (2E)-Decenoyl-[acp]  (heterocyst cytoplasm)
   Genes: A3776_RS10500

74. Decanoyl-[acyl-carrier protein]:malonyl-CoA C-acyltransferase(decarboxylating, oxoacyl- and enoyl-reducing and thioester-hydrolysing), EC 1.3.1.10, 2.3.1.85
   H+ + NADPH + (2E)-Decenoyl-[acp] => NADP + Decanoyl-ACP  (heterocyst cytoplasm)
   Genes: A3776_RS08285 or A3776_RS06100

75. (3R)-3-Hydroxybutanoyl-[acyl-carrier-protein] hydro-lyase, EC 2.3.1.85, 2.3.1.86, 4.2.1.58
   D-3-Hydroxydodecanoyl-[acp] => H2O + (2E)-Dodecenoyl-[acp]  (heterocyst cytoplasm)
   Genes: A3776_RS10500

76. Dodecanoyl-[acyl-carrier protein]: malonyl-CoA C-acyltransferase(decarboxylating, oxoacyl- and enoyl-reducing and thioester-hydrolysing), EC 1.3.1.10, 1.3.1.39, 2.3.1.85
   H+ + NADPH + (2E)-Dodecenoyl-[acp] => NADP + Dodecanoyl-ACP  (heterocyst cytoplasm)
   Genes: A3776_RS08285

77. (3R)-3-Hydroxypalmitoyl-[acyl-carrier-protein] hydro-lyase, EC 2.3.1.85, 2.3.1.86, 4.2.1.61
   R-3-hydroxypalmitoyl-acyl-carrierprotein- => H2O + (2E)-Hexadecenoyl-[acp]  (heterocyst cytoplasm)
   Genes: A3776_RS10500

78. enoyl-[acyl-carrier-protein] reductase (NADPH) (n-C16:0), EC 1.3.1.10, 1.3.1.39
   H+ + NADPH + (2E)-Hexadecenoyl-[acp] => NADP + hexadecanoyl-acp  (heterocyst cytoplasm)
   Genes: A3776_RS08285 or A3776_RS06100

Genes: A3776_RS01690, A3776_RS16790, A3776_RS22235, A3776_RS02370, A3776_RS19770, A3776_RS10500, A3776_RS10150, A3776_RS11585, A3776_RS17260, A3776_RS21595, A3776_RS03695, A3776_RS06755, A3776_RS17100, A3776_RS16710, A3776_RS08285, A3776_RS06100, A3776_RS16715